Leptolyngbya_sp.O-77 (paromita98/RECONSTRUCTION-OF-GENOME-SCALE-METABOLIC-MODEL): L-arginine degradation I (arginase pathway)
Organism: an organism or community that the file does not name
6 reactions and 4 genes.

1. L-Glutamate 5-semialdehyde:NAD+ oxidoreductase, EC 1.2.1.88, 1.5.1.12
   H2O + NAD + L-Glutamate5-semialdehyde → 2 H+ + L-Glutamate + NADH  (cytosol)
   Genes: NZ_AP017367_1_1610147_1608759 or NZ_AP017367_1_3377048_3378463 or NZ_AP017367_1_3406301_3404772 or NZ_AP017367_1_834856_833459

2. (S)-1-pyrroline-5-carboxylate:NAD+ oxidoreductase, EC 1.2.1.88, 1.5.1.12
   2 H2O + NAD + 1-Pyrroline-5-carboxylate → H+ + L-Glutamate + NADH  (cytosol)
   Genes: NZ_AP017367_1_1610147_1608759 or NZ_AP017367_1_3377048_3378463 or NZ_AP017367_1_3406301_3404772 or NZ_AP017367_1_834856_833459

3. (S)-1-pyrroline-5-carboxylate:NADP+ oxidoreductase, EC 1.2.1.88, 1.5.1.12
   2 H2O + NADP + 1-Pyrroline-5-carboxylate → H+ + L-Glutamate + NADPH  (cytosol)
   Genes: NZ_AP017367_1_1610147_1608759 or NZ_AP017367_1_3377048_3378463 or NZ_AP017367_1_3406301_3404772 or NZ_AP017367_1_834856_833459

4. L-1-Pyrroline-3-hydroxy-5-carboxylate:NAD+ oxidoreductase, EC 1.2.1.88, 1.5.1.12
   2 H2O + NAD + 3-Hydroxy-L-1-pyrroline-5-carboxylate ⇌ H+ + NADH + 4-Hydroxy-L-glutamate  (cytosol)
   Genes: NZ_AP017367_1_1610147_1608759 or NZ_AP017367_1_3377048_3378463 or NZ_AP017367_1_3406301_3404772 or NZ_AP017367_1_834856_833459

5. L-1-Pyrroline-3-hydroxy-5-carboxylate:NADP+ oxidoreductase, EC 1.2.1.88, 1.5.1.12
   2 H2O + NADP + 3-Hydroxy-L-1-pyrroline-5-carboxylate ⇌ H+ + NADPH + 4-Hydroxy-L-glutamate  (cytosol)
   Genes: NZ_AP017367_1_1610147_1608759 or NZ_AP017367_1_3377048_3378463 or NZ_AP017367_1_3406301_3404772 or NZ_AP017367_1_834856_833459

6. L-erythro-4-Hydroxyglutamate:NAD+ oxidoreductase, EC 1.2.1.88, 1.5.1.12
   2 H+ + NADH + 4-Hydroxy-L-glutamate ⇌ H2O + NAD + L-4-Hydroxyglutamatesemialdehyde  (cytosol)
   Genes: NZ_AP017367_1_1610147_1608759 or NZ_AP017367_1_3377048_3378463 or NZ_AP017367_1_3406301_3404772 or NZ_AP017367_1_834856_833459